A KEGG organism pathway
Organism: Centruroides sculpturatus (bark scorpion) (Eukaryotes > Animals > other Arthropods > Chelicerates) (part 8 of 10)
Projected from a reference pathway through KEGG orthologs, so not all of it need apply to this organism.

Further reactions
N(omega)-Hydroxyarginine <=> Nitric oxide. NADPH + 2 N(omega)-Hydroxyarginine + 2 Oxygen + H+ <=> NADP+ + 2 Nitric oxide + 2 L-Citrulline + 2 H2O (R00111, EC 1.14.13.39). Catalysed by nitric-oxide synthase, brain: Nos, 111620451; nitric-oxide synthase, inducible: 111619022.
4-Aminobutanoate <=> Homocarnosine. Homocarnosine + H2O <=> 4-Aminobutanoate + L-Histidine (R01992, EC 3.4.13.18). Catalysed by cytosolic nonspecific dipeptidase: Cndp2.
4-Guanidinobutanoate <=> 4-Aminobutanoate. 4-Guanidinobutanoate + H2O <=> 4-Aminobutanoate + Urea (R01990, EC 3.5.3.7). Catalysed by taurocyamine/4-guanidinobutanoate/3-guanidinopropanoate hydrolase: 111634361.
D-Arginine <=> 5-Guanidino-2-oxopentanoate. D-Arginine + H2O + Oxygen <=> 5-Guanidino-2-oxopentanoate + Ammonia + Hydrogen peroxide (R02923, EC 1.4.3.3). Catalysed by D-amino-acid oxidase: Daao2.
L-Citrulline <=> L-Arginine. 2 L-Arginine + 4 Oxygen + 3 NADPH + 3 H+ <=> 2 Nitric oxide + 2 L-Citrulline + 3 NADP+ + 4 H2O (R00557, EC 1.14.13.39). Catalysed by nitric-oxide synthase, brain: Nos, 111620451; nitric-oxide synthase, inducible: 111619022.
Pyridoxal phosphate <=> Pyridoxamine phosphate. Pyridoxamine phosphate + H2O + Oxygen <=> Pyridoxal phosphate + Ammonia + Hydrogen peroxide (R00277, EC 1.4.3.5). Catalysed by pyridoxamine 5'-phosphate oxidase: 111627705.
Pyridoxamine phosphate <=> Pyridoxamine. Pyridoxamine + Orthophosphate <=> Pyridoxamine phosphate + H2O (R02494, EC 3.1.3.74). Catalysed by pyridoxal phosphate phosphatase PHOSPHO2: 111613261.
Tryptamine <=> Indole-3-acetaldehyde. Tryptamine + H2O + Oxygen <=> Indole-3-acetaldehyde + Ammonia + Hydrogen peroxide (R02173, EC 1.4.3.4). Catalysed by monoamine oxidase: 111637088, 111637093, 111640034.
Tryptamine <=> N-Methyltryptamine. S-Adenosyl-L-methionine + Tryptamine <=> S-Adenosyl-L-homocysteine + N-Methyltryptamine (R02174, EC 2.1.1.49). Catalysed by methyltransferase: 111615693, 111641734.
Pregnenolone <=> 3beta-Hydroxypregn-5-en-20-one sulfate. Pregnenolone + Sulfate <=> 3beta-Hydroxypregn-5-en-20-one sulfate + H2O (R08942, EC 3.1.6.2). Catalysed by steryl-sulfatase: 111623343.
Androstenedione <=> 5alpha-Androstane-3,17-dione. 5alpha-Androstane-3,17-dione + NADP+ <=> Androstenedione + NADPH + H+ (R10242, EC 1.3.1.22). Catalysed by 3-oxo-5-alpha-steroid 4-dehydrogenase 3 / polyprenol reductase: 111620265, 111627927.
Dehydroepiandrosterone <=> Dehydroepiandrosterone sulfate. Dehydroepiandrosterone sulfate + H2O <=> Dehydroepiandrosterone + Sulfate (R03404, EC 3.1.6.2). Catalysed by steryl-sulfatase: 111623343.
Estrone <=> Estradiol-17beta. Estradiol-17beta + NAD+ <=> Estrone + NADH + H+ (R02352, EC 1.1.1.62). Catalysed by 17beta-estradiol 17-dehydrogenase / very-long-chain 3-oxoacyl-CoA reductase: 111614689, 111614862, 111638130, 111638132, 111642070; 17beta-estradiol 17-dehydrogenase / 3alpha(17beta)-hydroxysteroid dehydrogenase (NAD+) / 3-oxoacyl-[acyl-carrier protein] reductase alpha subunit: 111618417.
Testosterone <=> Androstenediol. Testosterone + H+ + NADH <=> Androstenediol + NAD+ (R02499, EC 1.1.1.145, 5.3.3.1). Catalysed by 3beta-hydroxy-Delta5-steroid dehydrogenase / steroid Delta-isomerase: 111622487.
Estriol <=> 16alpha-Hydroxyestrone. Estriol + NAD+ <=> 16alpha-Hydroxyestrone + NADH + H+ (R04681, EC 1.1.1.62). Catalysed by 17beta-estradiol 17-dehydrogenase / very-long-chain 3-oxoacyl-CoA reductase: 111614689, 111614862, 111638130, 111638132, 111642070; 17beta-estradiol 17-dehydrogenase / 3alpha(17beta)-hydroxysteroid dehydrogenase (NAD+) / 3-oxoacyl-[acyl-carrier protein] reductase alpha subunit: 111618417.
Estriol <=> 16alpha-Hydroxyestrone. Estriol + NADP+ <=> 16alpha-Hydroxyestrone + NADPH + H+ (R04682, EC 1.1.1.62). Catalysed by 17beta-estradiol 17-dehydrogenase / very-long-chain 3-oxoacyl-CoA reductase: 111614689, 111614862, 111638130, 111638132, 111642070; 17beta-estradiol 17-dehydrogenase / 3alpha(17beta)-hydroxysteroid dehydrogenase (NAD+) / 3-oxoacyl-[acyl-carrier protein] reductase alpha subunit: 111618417.
Estrone <=> Estradiol-17beta. Estradiol-17beta + NADP+ <=> Estrone + NADPH + H+ (R02353, EC 1.1.1.62). Catalysed by 17beta-estradiol 17-dehydrogenase / very-long-chain 3-oxoacyl-CoA reductase: 111614689, 111614862, 111638130, 111638132, 111642070; 17beta-estradiol 17-dehydrogenase / 3alpha(17beta)-hydroxysteroid dehydrogenase (NAD+) / 3-oxoacyl-[acyl-carrier protein] reductase alpha subunit: 111618417.
Estrone <=> 16alpha-Hydroxyestrone. Estrone + H+ + Oxygen + NADPH <=> 16alpha-Hydroxyestrone + NADP+ + H2O (R02356, EC 1.14.14.1). Catalysed by cytochrome P450 family 3 subfamily A: 111625342.
Thymine <=> Thymidine. Thymidine + Orthophosphate <=> Thymine + 2-Deoxy-D-ribose 1-phosphate (R01570, EC 2.4.2.4). Catalysed by thymidine phosphorylase: 111639552.
Thymidine <=> dTMP. ATP + Thymidine <=> ADP + dTMP (R01567, EC 2.7.1.21). Catalysed by thymidine kinase: 111638830.
dTTP <=> dTMP. dTTP + H2O <=> dTMP + Diphosphate (R11323, EC 3.6.1.9). Catalysed by ectonucleotide pyrophosphatase/phosphodiesterase family member 1/3: 111620566, 111635281.
Thymidine <=> dTMP. dTMP + H2O <=> Thymidine + Orthophosphate (R01569, EC 3.1.3.5, 3.1.3.89). Catalysed by 5'-nucleotidase: Nt5b, 111624670, 111626654; 5'-deoxynucleotidase: 111619007; 5'-nucleotidase: 111632912, 111636044.
Biotin <=> Biotinyl-5'-AMP. ATP + Biotin <=> Diphosphate + Biotinyl-5'-AMP (R01074, EC 6.3.4.10, 6.3.4.11, 6.3.4.15, 6.3.4.9). Catalysed by biotin---protein ligase: Hcs (111640237).
Biotinyl-5'-AMP <=> Holo-[carboxylase]. Biotinyl-5'-AMP + Apo-[carboxylase] <=> AMP + Holo-[carboxylase] (R05145, EC 6.3.4.10, 6.3.4.11, 6.3.4.15, 6.3.4.9). Catalysed by biotin---protein ligase: Hcs.
Urea <=> HCO3-. Urea + 2 H2O <=> HCO3- + 2 Ammonia (R13420, EC 3.5.1.5). Catalysed by urease: 111626062.
HCO3- <=> CO2. HCO3- + H+ <=> CO2 + H2O (R10092, EC 4.2.1.1). Catalysed by carbonic anhydrase: 111612769, 111612771, 111612773, 111617557, 111618373, 111618374, 111618400, 111618401, 111618402, 111619183, 111627823, 111627829, 111628462, 111634641, 111640214.
Starch <=> alpha-D-Glucose. Starch + H2O <=> D-Glucose + Starch (R01790, EC 3.2.1.3). Catalysed by maltase-glucoamylase: 111623351.
Starch <=> Dextrin. Starch <=> Dextrin + Maltose (R02112, EC 3.2.1.1). Catalysed by alpha-amylase: 111625568, 111626535.
Maltodextrin <=> Maltose. Maltodextrin + H2O <=> Maltose (R11262, EC 3.2.1.1). Catalysed by alpha-amylase: 111625568, 111626535.
Maltose <=> D-Glucose. Maltose + H2O <=> 2 D-Glucose (R00028, EC 3.2.1.20). Catalysed by alpha-glucosidase: 111630209; maltase-glucoamylase: 111623351; lysosomal alpha-glucosidase: 111620835, 111621971, 111630665, 111636296, 111636297.
S-Adenosyl-L-homocysteine <=> S-Adenosyl-L-methionine. S-Adenosyl-L-methionine + Glycine <=> S-Adenosyl-L-homocysteine + Sarcosine (R00367, EC 2.1.1.20). Catalysed by glycine N-methyltransferase: 111617666.
6-Pyruvoyltetrahydropterin <=> 6-Lactoyl-5,6,7,8-tetrahydropterin. 6-Lactoyl-5,6,7,8-tetrahydropterin + NADP+ <=> 6-Pyruvoyltetrahydropterin + NADPH + H+ (R04285, EC 1.1.1.184). Catalysed by carbonyl reductase 1: 111618019, 111618020, 111618039, 111618040.
6-Lactoyl-5,6,7,8-tetrahydropterin <=> Tetrahydrobiopterin. Tetrahydrobiopterin + NADP+ <=> 6-Lactoyl-5,6,7,8-tetrahydropterin + NADPH + H+ (R01813, EC 1.1.1.153). Catalysed by sepiapterin reductase: 111642362.
Tetrahydrobiopterin <=> Dihydrobiopterin. Dihydrobiopterin + NADH + H+ <=> Tetrahydrobiopterin + NAD+ (R01793, EC 1.5.1.34). Catalysed by dihydropteridine reductase: Dhpr (111626450).
7,8-Dihydrobiopterin <=> Sepiapterin. 7,8-Dihydrobiopterin + NADP+ <=> Sepiapterin + NADPH + H+ (R02975, EC 1.1.1.153, 1.1.1.184). Catalysed by sepiapterin reductase: 111642362; carbonyl reductase 1: 111618019, 111618020, 111618039, 111618040.
Tetrahydrobiopterin <=> Dihydrobiopterin. Dihydrobiopterin + NADPH + H+ <=> Tetrahydrobiopterin + NADP+ (R01794, EC 1.5.1.34). Catalysed by dihydropteridine reductase: Dhpr.
Tetrahydrobiopterin <=> 4a-Hydroxytetrahydrobiopterin. L-Phenylalanine + Tetrahydrobiopterin + Oxygen <=> L-Tyrosine + 4a-Hydroxytetrahydrobiopterin (R07211, EC 1.14.16.1). Catalysed by phenylalanine-4-hydroxylase: 111627677.
4a-Hydroxytetrahydrobiopterin <=> Dihydrobiopterin. 4a-Hydroxytetrahydrobiopterin <=> Dihydrobiopterin + H2O (R04734, EC 4.2.1.96). Catalysed by 4a-hydroxytetrahydrobiopterin dehydratase: Pcd (111616009).
Tetrahydrobiopterin <=> 4a-Hydroxytetrahydrobiopterin. L-Tyrosine + Tetrahydrobiopterin + Oxygen <=> 3,4-Dihydroxy-L-phenylalanine + 4a-Hydroxytetrahydrobiopterin (R07212, EC 1.14.16.2). Catalysed by tyrosine 3-monooxygenase: ple.
6-(1'-Hydroxy-2'-oxopropyl)-tetrahydropterin <=> 6-Pyruvoyltetrahydropterin. 6-(1'-Hydroxy-2'-oxopropyl)-tetrahydropterin + NADP+ <=> 6-Pyruvoyltetrahydropterin + NADPH + H+ (R11763, EC 1.1.1.153). Catalysed by sepiapterin reductase: 111642362.
Tetrahydrobiopterin <=> 7,8-Dihydrobiopterin. Tetrahydrobiopterin + NADP+ <=> 7,8-Dihydrobiopterin + NADPH + H+ (R11765, EC 1.5.1.3). Catalysed by dihydrofolate reductase: Dhfr.
N-Acetylneuraminate <=> N-Acetyl-D-mannosamine. N-Acetylneuraminate <=> N-Acetyl-D-mannosamine + Pyruvate (R01811, EC 4.1.3.3). Catalysed by N-acetylneuraminate lyase: 111622937.
Tyramine <=> 4-Hydroxyphenylacetaldehyde. Tyramine + H2O + Oxygen <=> 4-Hydroxyphenylacetaldehyde + Ammonia + Hydrogen peroxide (R02382, EC 1.4.3.4). Catalysed by monoamine oxidase: 111637088, 111637093, 111640034.
Very-long-chain acyl-CoA <=> Very-long-chain trans-2,3-dehydroacyl-CoA. Very-long-chain acyl-CoA + NADP+ <=> Very-long-chain trans-2,3-dehydroacyl-CoA + NADPH + H+ (R10828, EC 1.3.1.93). Catalysed by very-long-chain enoyl-CoA reductase: 111624912, 111629930.
Sphinganine <=> Sphinganine 1-phosphate. ATP + Sphinganine <=> ADP + Sphinganine 1-phosphate (R02976, EC 2.7.1.91). Catalysed by sphingosine kinase: 111642211.
Sphinganine 1-phosphate <=> Ethanolamine phosphate. Sphinganine 1-phosphate <=> Ethanolamine phosphate + Hexadecanal (R02464, EC 4.1.2.27). Catalysed by sphinganine-1-phosphate aldolase: Sply.
Ethanolamine phosphate <=> Acetaldehyde. Ethanolamine phosphate + H2O <=> Acetaldehyde + Ammonia + Orthophosphate (R00748, EC 4.2.3.2). Catalysed by ethanolamine-phosphate phospho-lyase: 111640055.
Sphinganine <=> Dihydroceramide. Dihydroceramide + H2O <=> Fatty acid + Sphinganine (R06518, EC 3.5.1.23). Catalysed by dihydroceramidase: 111626051, 111633137, 111633138; acid ceramidase: 111623012; neutral ceramidase: 111629430, 111629431.
Sphinganine <=> Sphinganine 1-phosphate. Sphinganine 1-phosphate + H2O <=> Sphinganine + Orthophosphate (R06520, EC 3.1.3.4). Catalysed by phospholipid phosphatase: 111615420, 111622500, 111629799, 111630393, 111630408, 111630409; sphingosine-1-phosphate phosphatase 1: 111627924, 111627936.
Phytosphingosine <=> Phytoceramide. Phytoceramide + H2O <=> Fatty acid + Phytosphingosine (R06528, EC 3.5.1.23). Catalysed by acid ceramidase: 111623012; neutral ceramidase: 111629430, 111629431.
N-Acylsphingosine <=> Ceramide 1-phosphate. ATP + N-Acylsphingosine <=> ADP + Ceramide 1-phosphate (R01495, EC 2.7.1.138). Catalysed by ceramide kinase: 111618012.
N-Acylsphingosine <=> Sphingosine. Acyl-CoA + Sphingosine <=> CoA + N-Acylsphingosine (R01496, EC 2.3.1.291, 2.3.1.299). Catalysed by sphingoid base N-stearoyltransferase: 111612809; sphingoid base N-palmitoyltransferase: 111642175.
Sphingosine <=> Sphingosine 1-phosphate. Sphingosine 1-phosphate + H2O <=> Sphingosine + Orthophosphate (R06521, EC 3.1.3.4). Catalysed by phospholipid phosphatase: 111615420, 111622500, 111629799, 111630393, 111630408, 111630409; sphingosine-1-phosphate phosphatase 1: 111627924, 111627936.
N-Acylsphingosine <=> Glucosylceramide. Glucosylceramide + H2O <=> D-Glucose + N-Acylsphingosine (R01498, EC 3.2.1.45). Catalysed by glucosylceramidase: 111627381, 111627470, 111634837.
N-Acylsphingosine <=> Sphingomyelin. Sphingomyelin + H2O <=> N-Acylsphingosine + Choline phosphate (R02541, EC 3.1.4.12). Catalysed by sphingomyelin phosphodiesterase: 111619305; sphingomyelin phosphodiesterase 2: nSMase (111642092).
N-Acylsphingosine <=> Ceramide 1-phosphate. Ceramide 1-phosphate + H2O <=> N-Acylsphingosine + Orthophosphate (R06522, EC 3.1.3.4). Catalysed by phospholipid phosphatase: 111615420, 111622500, 111629799, 111630393, 111630408, 111630409; sphingosine-1-phosphate phosphatase 1: 111627924, 111627936.
N-Acylsphingosine <=> Sphingomyelin. N-Acylsphingosine + Phosphatidylcholine <=> Sphingomyelin + 1,2-Diacyl-sn-glycerol (R08969, EC 2.7.8.27). Catalysed by sphingomyelin synthase / ceramide phosphoethanolamine synthase / phosphatidylethanolamine phospholipase C: 111631757.
S-(Hydroxymethyl)glutathione <=> S-Formylglutathione. S-(Hydroxymethyl)glutathione + NAD+ <=> S-Formylglutathione + NADH + H+ (R06983, EC 1.1.1.284). Catalysed by S-(hydroxymethyl)glutathione dehydrogenase / alcohol dehydrogenase: Fdh, 111635535, 111638410, Ufm1.
S-Formylglutathione <=> Formate. S-Formylglutathione + H2O <=> Formate + Glutathione (R00527, EC 3.1.2.12). Catalysed by S-formylglutathione hydrolase: 111631699.
(GlcNAc)2 (Man)5 (Asn)1 <=> (GlcNAc)3 (Man)5 (Asn)1. UDP-N-acetyl-D-glucosamine + G00012 <=> UDP + G00013 (R05983, EC 2.4.1.101). Catalysed by alpha-1,3-mannosyl-glycoprotein beta-1,2-N-acetylglucosaminyltransferase: 111628216.
(GalNAc)2 (GlcA)1 (S)2 <=> DWA-2. G12336 + H2O <=> DWA-2 + N-Acetylgalactosamine 4-sulfate (R07825, EC 3.2.1.35). Catalysed by hyaluronoglucosaminidase: 111627617, 111642077.
Dopamine <=> 3,4-Dihydroxyphenylacetaldehyde. Dopamine + H2O + Oxygen <=> 3,4-Dihydroxyphenylacetaldehyde + Ammonia + Hydrogen peroxide (R04300, EC 1.4.3.4). Catalysed by monoamine oxidase: 111637088, 111637093, 111640034.
3-Methoxytyramine <=> 3-Methoxy-4-hydroxyphenylacetaldehyde. 3-Methoxytyramine + H2O + Oxygen <=> 3-Methoxy-4-hydroxyphenylacetaldehyde + Hydrogen peroxide + Ammonia (R04890, EC 1.4.3.4). Catalysed by monoamine oxidase: 111637088, 111637093, 111640034.
gamma-L-Glutamyl-L-cysteine <=> 5-Oxoproline + L-Cysteine (R02743, EC 4.3.2.9). Catalysed by gamma-glutamylcyclotransferase: 111625598.
5-Oxoproline <=> L-Glutamate. ATP + 5-Oxoproline + 2 H2O <=> ADP + Orthophosphate + L-Glutamate (R00251, EC 3.5.2.9). Catalysed by 5-oxoprolinase (ATP-hydrolysing): 111617967.
D-Tagatose 6-phosphate <=> D-Tagatose 1,6-bisphosphate. D-Tagatose 6-phosphate + ATP <=> D-Tagatose 1,6-bisphosphate + ADP (R03236, EC 2.7.1.11). Catalysed by 6-phosphofructokinase 1: 111635116, 111637596, 111638619.
D-Tagatose 6-phosphate <=> D-Tagatose 1,6-bisphosphate. CTP + D-Tagatose 6-phosphate <=> CDP + D-Tagatose 1,6-bisphosphate (R03237, EC 2.7.1.11). Catalysed by 6-phosphofructokinase 1: 111635116, 111637596, 111638619.
D-Tagatose 6-phosphate <=> D-Tagatose 1,6-bisphosphate. UTP + D-Tagatose 6-phosphate <=> UDP + D-Tagatose 1,6-bisphosphate (R03238, EC 2.7.1.11). Catalysed by 6-phosphofructokinase 1: 111635116, 111637596, 111638619.
D-Tagatose 6-phosphate <=> D-Tagatose 1,6-bisphosphate. ITP + D-Tagatose 6-phosphate <=> IDP + D-Tagatose 1,6-bisphosphate (R03239, EC 2.7.1.11). Catalysed by 6-phosphofructokinase 1: 111635116, 111637596, 111638619.
D-myo-Inositol 1,4,5-trisphosphate <=> 1D-myo-Inositol 1,4-bisphosphate. D-myo-Inositol 1,4,5-trisphosphate + H2O <=> 1D-myo-Inositol 1,4-bisphosphate + Orthophosphate (R03394, EC 3.1.3.56). Catalysed by inositol polyphosphate 5-phosphatase INPP5A: 5PtaseI.
1D-myo-Inositol 1,4-bisphosphate <=> myo-Inositol 4-phosphate. 1D-myo-Inositol 1,4-bisphosphate + H2O <=> myo-Inositol 4-phosphate + Orthophosphate (R03393, EC 3.1.3.57). Catalysed by inositol polyphosphate 1-phosphatase: Ipp.
myo-Inositol 4-phosphate <=> myo-Inositol. myo-Inositol 4-phosphate + H2O <=> myo-Inositol + Orthophosphate (R01186, EC 3.1.3.25). Catalysed by myo-inositol-1(or 4)-monophosphatase: 111636143.
1D-myo-Inositol 1,3,4,5-tetrakisphosphate <=> 1D-myo-Inositol 1,3,4-trisphosphate. ATP + 1D-myo-Inositol 1,3,4-trisphosphate <=> ADP + 1D-myo-Inositol 1,3,4,5-tetrakisphosphate (R03428, EC 2.7.1.159). Catalysed by inositol-1,3,4-trisphosphate 5/6-kinase / inositol-tetrakisphosphate 1-kinase: 111635823.
D-myo-Inositol 1,4,5-trisphosphate <=> 1D-myo-Inositol 1,4,5,6-tetrakisphosphate. ATP + D-myo-Inositol 1,4,5-trisphosphate <=> ADP + 1D-myo-Inositol 1,4,5,6-tetrakisphosphate (R05800, EC 2.7.1.151). Catalysed by inositol-polyphosphate multikinase: 111638123.
1D-myo-Inositol 1,4,5,6-tetrakisphosphate <=> 1D-myo-Inositol 1,3,4,5,6-pentakisphosphate. ATP + 1D-myo-Inositol 1,4,5,6-tetrakisphosphate <=> ADP + 1D-myo-Inositol 1,3,4,5,6-pentakisphosphate (R05801, EC 2.7.1.151). Catalysed by inositol-polyphosphate multikinase: 111638123.
4-Aminobutyraldehyde <=> 4-Aminobutanoate. 4-Aminobutyraldehyde + NADP+ + H2O <=> 4-Aminobutanoate + NADPH + H+ (R01986, EC 1.2.1.3). Catalysed by aldehyde dehydrogenase (NAD+): 111617671, 111633513, Aldh, 111636980; aldehyde dehydrogenase family 9 member A1: 111642601; aldehyde dehydrogenase family 7 member A1: 111632173, 111632185.
4-Aminobutyraldehyde <=> 4-Aminobutanoate. 4-Aminobutyraldehyde + NAD+ + H2O <=> 4-Aminobutanoate + NADH + H+ (R02549, EC 1.2.1.3). Catalysed by aldehyde dehydrogenase (NAD+): 111617671, 111633513, Aldh, 111636980; aldehyde dehydrogenase family 9 member A1: 111642601; aldehyde dehydrogenase family 7 member A1: 111632173, 111632185.
Putrescine <=> N-Acetylputrescine. Acetyl-CoA + Putrescine <=> CoA + N-Acetylputrescine (R01154, EC 2.3.1.57). Catalysed by diamine N-acetyltransferase: 111642526.
Spermidine <=> Spermine. S-Adenosylmethioninamine + Spermidine <=> 5'-Methylthioadenosine + Spermine (R02869, EC 2.5.1.22). Catalysed by spermine synthase: 111623623.
5-Hydroxy-N-formylkynurenine <=> 5-Hydroxykynurenine. 5-Hydroxy-N-formylkynurenine + H2O <=> 5-Hydroxykynurenine + Formate (R04911, EC 3.5.1.9). Catalysed by arylformamidase: 111617791, 111617815, 111641791.
L-Noradrenaline <=> 3,4-Dihydroxymandelaldehyde. L-Noradrenaline + H2O + Oxygen <=> 3,4-Dihydroxymandelaldehyde + Ammonia + Hydrogen peroxide (R02532, EC 1.4.3.4). Catalysed by monoamine oxidase: 111637088, 111637093, 111640034.
3,4-Dihydroxymandelaldehyde <=> L-Adrenaline. L-Adrenaline + H2O + Oxygen <=> 3,4-Dihydroxymandelaldehyde + Methylamine + Hydrogen peroxide (R02919, EC 1.4.3.4). Catalysed by monoamine oxidase: 111637088, 111637093, 111640034.
L-Metanephrine <=> 3-Methoxy-4-hydroxyphenylglycolaldehyde. L-Metanephrine + H2O + Oxygen <=> 3-Methoxy-4-hydroxyphenylglycolaldehyde + Hydrogen peroxide + Methylamine (R04894, EC 1.4.3.4). Catalysed by monoamine oxidase: 111637088, 111637093, 111640034.
3,4-Dihydroxymandelaldehyde <=> 3,4-Dihydroxyphenylethyleneglycol. 3,4-Dihydroxyphenylethyleneglycol + NAD+ <=> 3,4-Dihydroxymandelaldehyde + NADH + H+ (R04880, EC 1.1.1.1). Catalysed by S-(hydroxymethyl)glutathione dehydrogenase / alcohol dehydrogenase: Fdh, 111635535, 111638410, Ufm1.
L-Normetanephrine <=> 3-Methoxy-4-hydroxyphenylglycolaldehyde. L-Normetanephrine + H2O + Oxygen <=> 3-Methoxy-4-hydroxyphenylglycolaldehyde + Ammonia + Hydrogen peroxide (R04893, EC 1.4.3.4). Catalysed by monoamine oxidase: 111637088, 111637093, 111640034.
L-Glutamate 5-semialdehyde <=> L-Glutamate. L-Glutamate 5-semialdehyde + NAD+ + H2O <=> L-Glutamate + NADH + H+ (R00245, EC 1.2.1.88). Catalysed by 1-pyrroline-5-carboxylate dehydrogenase: 111626060.
3'-Phosphoadenylyl sulfate <=> Adenylyl sulfate. 3'-Phosphoadenylyl sulfate + H2O <=> Adenylyl sulfate + Orthophosphate (R00508, EC 3.1.3.7). Catalysed by 3'(2'), 5'-bisphosphate nucleotidase: 111629426, 111629427.
Lactose <=> alpha-D-Glucose + D-Galactose. Lactose + H2O <=> alpha-D-Glucose + D-Galactose (R01678, EC 3.2.1.23). Catalysed by beta-galactosidase: 111623789, 111635150, 111635151.
1-Alkyl-2-acylglycerol <=> 1-Alkyl-2-acylglycerophosphoethanolamine. CDP-ethanolamine + 1-Alkyl-2-acylglycerol <=> CMP + 1-Alkyl-2-acylglycerophosphoethanolamine (R06364, EC 2.7.8.1). Catalysed by ethanolaminephosphotransferase: 111616755; choline/ethanolamine phosphotransferase: 111629693.
sn-Glycerol 3-phosphate <=> Glycerone phosphate. sn-Glycerol 3-phosphate + NAD+ <=> Glycerone phosphate + NADH + H+ (R00842, EC 1.1.1.8). Catalysed by glycerol-3-phosphate dehydrogenase (NAD+): 111623930, 111638680.
sn-Glycerol 3-phosphate <=> Glycerol. ATP + Glycerol <=> ADP + sn-Glycerol 3-phosphate (R00847, EC 2.7.1.30). Catalysed by glycerol kinase: Gk1 (111628178).
sn-Glycerol 3-phosphate <=> Glycerone phosphate. sn-Glycerol 3-phosphate + FAD <=> Glycerone phosphate + FADH2 (R00848, EC 1.1.5.3). Catalysed by glycerol-3-phosphate dehydrogenase: Gpo1 (111621625).
Acylglycerone phosphate <=> O-Alkylglycerone phosphate. Acylglycerone phosphate + Long-chain alcohol <=> O-Alkylglycerone phosphate + Long-chain acid anion (R04311, EC 2.5.1.26). Catalysed by alkyldihydroxyacetonephosphate synthase: 111620691, Agps (111623192).
1-Alkyl-2-acetyl-sn-glycerol <=> 2-Acetyl-1-alkyl-sn-glycero-3-phosphocholine. CDP-choline + 1-Alkyl-2-acetyl-sn-glycerol <=> CMP + 2-Acetyl-1-alkyl-sn-glycero-3-phosphocholine (R04321, EC 2.7.8.2). Catalysed by choline/ethanolamine phosphotransferase: 111629693.
2-Acetyl-1-alkyl-sn-glycero-3-phosphocholine <=> 1-Organyl-2-lyso-sn-glycero-3-phosphocholine. Acetyl-CoA + 1-Organyl-2-lyso-sn-glycero-3-phosphocholine <=> CoA + 2-Acetyl-1-alkyl-sn-glycero-3-phosphocholine (R03437, EC 2.3.1.67). Catalysed by lysophosphatidylcholine acyltransferase / lyso-PAF acetyltransferase: 111625236, LPCAT (111628804).
1-Organyl-2-lyso-sn-glycero-3-phosphocholine <=> 1-Radyl-2-acyl-sn-glycero-3-phosphocholine. Acyl-CoA + 1-Organyl-2-lyso-sn-glycero-3-phosphocholine <=> CoA + 1-Radyl-2-acyl-sn-glycero-3-phosphocholine (R03438, EC 2.3.1.23). Catalysed by lysophosphatidylcholine acyltransferase / lyso-PAF acetyltransferase: 111625236, LPCAT.
1-Organyl-2-lyso-sn-glycero-3-phosphocholine <=> 1-Radyl-2-acyl-sn-glycero-3-phosphocholine. 1-Radyl-2-acyl-sn-glycero-3-phosphocholine + H2O <=> 1-Organyl-2-lyso-sn-glycero-3-phosphocholine + Carboxylate (R07387, EC 3.1.1.4). Catalysed by secretory phospholipase A2: 111613218, 111614225, 111614227, 111618372, 111628393, GXIVsPLA2, 111631570, 111632195, 111633937, 111633954, 111635953, 111635954, 111635965, 111637746, 111640561; cytosolic phospholipase A2: 111618634.
2-Acetyl-1-alkyl-sn-glycero-3-phosphocholine <=> 1-Organyl-2-lyso-sn-glycero-3-phosphocholine. 2-Acetyl-1-alkyl-sn-glycero-3-phosphocholine + H2O <=> 1-Organyl-2-lyso-sn-glycero-3-phosphocholine + Acetate (R04452, EC 3.1.1.47). Catalysed by platelet-activating factor acetylhydrolase: 111639810; platelet-activating factor acetylhydrolase IB subunit alpha: 111613309, 111635738; platelet-activating factor acetylhydrolase IB subunit beta/gamma: Paf-AHalpha (111621113).
1,2-Diacyl-sn-glycerol <=> Phosphatidate. ATP + 1,2-Diacyl-sn-glycerol <=> ADP + Phosphatidate (R02240, EC 2.7.1.107). Catalysed by diacylglycerol kinase (ATP): 111617201, 111618241, 111626132, 111626614, 111628000, 111630581, 111638843.
N-Acetyl-D-glucosamine 6-phosphate <=> D-Glucosamine 6-phosphate. N-Acetyl-D-glucosamine 6-phosphate + H2O <=> D-Glucosamine 6-phosphate + Acetate (R02059, EC 3.5.1.25). Catalysed by N-acetylglucosamine-6-phosphate deacetylase: 111620310.
cis-4-Hydroxy-D-proline <=> 1-Pyrroline-4-hydroxy-2-carboxylate. cis-4-Hydroxy-D-proline + Oxygen <=> 1-Pyrroline-4-hydroxy-2-carboxylate + Hydrogen peroxide (R04221, EC 1.4.3.3). Catalysed by D-amino-acid oxidase: Daao2.
3-(Methylthio)propanoate <=> 1,2-Dihydroxy-5-(methylthio)pent-1-en-3-one. 1,2-Dihydroxy-5-(methylthio)pent-1-en-3-one + Oxygen <=> 3-(Methylthio)propanoate + Formate + CO (R07363, EC 1.13.11.53). Catalysed by 1,2-dihydroxy-3-keto-5-methylthiopentene dioxygenase: Adi1.
Phytic acid <=> 1-Diphosinositol pentakisphosphate. ATP + Phytic acid <=> ADP + 1-Diphosinositol pentakisphosphate (R05799, EC 2.7.4.24). Catalysed by inositol-hexakisphosphate/diphosphoinositol-pentakisphosphate 1-kinase: 111636499.
1-Diphosinositol pentakisphosphate <=> 1D-myo-Inositol 1,5-bis(diphosphate) 2,3,4,6-tetrakisphosphate. ATP + 1-Diphosinositol pentakisphosphate <=> ADP + 1D-myo-Inositol 1,5-bis(diphosphate) 2,3,4,6-tetrakisphosphate (R10548, EC 2.7.4.21). Catalysed by inositol-hexakisphosphate 5-kinase: 111614754, 111627421.
Phytic acid <=> 5-PP-InsP5. ATP + Phytic acid <=> ADP + 5-PP-InsP5 (R09087, EC 2.7.4.21). Catalysed by inositol-hexakisphosphate 5-kinase: 111614754, 111627421.
5-PP-InsP5 <=> 1D-myo-Inositol 1,5-bis(diphosphate) 2,3,4,6-tetrakisphosphate. ATP + 5-PP-InsP5 <=> ADP + 1D-myo-Inositol 1,5-bis(diphosphate) 2,3,4,6-tetrakisphosphate (R08964, EC 2.7.4.24). Catalysed by inositol-hexakisphosphate/diphosphoinositol-pentakisphosphate 1-kinase: 111636499.
1-Acylglycerol <=> 1-Acyl-sn-glycerol 3-phosphate. ATP + 1-Acylglycerol <=> ADP + 1-Acyl-sn-glycerol 3-phosphate (R02757, EC 2.7.1.94). Catalysed by acylglycerol kinase: Mulk (111624811).
Globotriaosylceramide <=> Globoside. H2O + Globoside <=> N-Acetyl-D-galactosamine + Globotriaosylceramide (R05963, EC 3.2.1.52). Catalysed by hexosaminidase: 111621946, 111637089, 111642255.
Globoside <=> IV4-alpha-Gal-Gb4Cer. UDP-D-galactose + Globoside <=> UDP + IV4-alpha-Gal-Gb4Cer (R11376, EC 2.4.1.228). Catalysed by lactosylceramide 4-alpha-galactosyltransferase: 111619600, 111624323, 111633299, 111633300, 111633301, 111634269, 111637798, 111637802, 111637805, 111637815, 111641513.
NORint <=> NOR2 antigen. UDP-D-galactose + NORint <=> UDP + NOR2 antigen (R11377, EC 2.4.1.228). Catalysed by lactosylceramide 4-alpha-galactosyltransferase: 111619600, 111624323, 111633299, 111633300, 111633301, 111634269, 111637798, 111637802, 111637805, 111637815, 111641513.
GM2 <=> GM1. GM1 + H2O <=> GM2 + D-Galactose (R06010, EC 3.2.1.23). Catalysed by beta-galactosidase: 111623789, 111635150, 111635151.
GM3 <=> GM2. GM2 + H2O <=> GM3 + N-Acetyl-D-galactosamine (R06004, EC 3.2.1.52). Catalysed by hexosaminidase: 111621946, 111637089, 111642255.
Phosphatidylethanolamine <=> Phosphatidate. Phosphatidylethanolamine + H2O <=> Ethanolamine + Phosphatidate (R02051, EC 3.1.4.4). Catalysed by phospholipase D1/2: 111631808, Pld; phospholipase D3/4: 111619623, 111637411.
Phosphatidylethanolamine <=> Phosphatidylserine. Phosphatidylethanolamine + L-Serine <=> Phosphatidylserine + Ethanolamine (R07376, EC 2.7.8.29). Catalysed by phosphatidylserine synthase 2: 111639283.
CDP-diacylglycerol <=> Phosphatidylglycerophosphate. CDP-diacylglycerol + sn-Glycerol 3-phosphate <=> CMP + Phosphatidylglycerophosphate (R01801, EC 2.7.8.5). Catalysed by CDP-diacylglycerol---glycerol-3-phosphate 3-phosphatidyltransferase: 111614655, 111623518.
Phosphatidylglycerophosphate <=> Phosphatidylglycerol. Phosphatidylglycerophosphate + H2O <=> Phosphatidylglycerol + Orthophosphate (R02029, EC 3.1.3.27). Catalysed by phosphatidylglycerophosphatase: 111627151.
CDP-diacylglycerol + Phosphatidylglycerol <=> Cardiolipin. Phosphatidylglycerol + CDP-diacylglycerol <=> Cardiolipin + CMP (R02030, EC 2.7.8.41). Catalysed by cardiolipin synthase (CMP-forming): CLS (111638333).
D-Glucose 6-phosphate <=> D-Glucose. ATP + D-Glucose <=> ADP + D-Glucose 6-phosphate (R00299, EC 2.7.1.1). Catalysed by hexokinase: 111612375, 111620353, 111628066.
D-Glucose 6-phosphate <=> D-Glucose. D-Glucose 6-phosphate + H2O <=> D-Glucose + Orthophosphate (R00303, EC 3.1.3.9). Catalysed by glucose-6-phosphatase: G6P.
D-Glucose 6-phosphate <=> D-Fructose 6-phosphate (R00771, EC 5.3.1.9). Catalysed by glucose-6-phosphate isomerase: Pgi.
D-Glucose 6-phosphate <=> 1D-myo-Inositol 3-phosphate (R07324, EC 5.5.1.4). Catalysed by myo-inositol-1-phosphate synthase: 111619590, 111619591.
D-Ornithine <=> 5-Amino-2-oxopentanoic acid. D-Ornithine + H2O + Oxygen <=> 5-Amino-2-oxopentanoic acid + Ammonia + Hydrogen peroxide (R02457, EC 1.4.3.3). Catalysed by D-amino-acid oxidase: Daao2.
Lactosylceramide <=> Glucosylceramide. Lactosylceramide + H2O <=> Glucosylceramide + D-Galactose (R03355, EC 3.2.1.23). Catalysed by beta-galactosidase: 111623789, 111635150, 111635151.
Lactosylceramide <=> Lactosylceramide sulfate. 3'-Phosphoadenylyl sulfate + Lactosylceramide <=> Adenosine 3',5'-bisphosphate + Lactosylceramide sulfate (R12960, EC 2.8.2.11). Catalysed by galactosylceramide sulfotransferase: 111642594.
Lactosylceramide sulfate <=> Gangliotriaosylceramide-II3 sulfate. Gangliotriaosylceramide-II3 sulfate + H2O <=> Lactosylceramide sulfate + N-Acetyl-D-galactosamine (R12963, EC 3.2.1.52). Catalysed by hexosaminidase: 111621946, 111637089, 111642255.

Name of this pathway: Metabolic pathways - Centruroides sculpturatus (bark scorpion)
KEGG pathway cscu01100
